Glycerolipid and Glycerophospholipid Metabolism in Bacteria in Vibrio vulnificus YJ016
Subsystem of Vibrio_vulnificus_YJ016_SEED_model (yw595/SEED), a genome-scale metabolic model of Vibrio vulnificus YJ016. It holds 3 reactions and 9 genes.

1. Glycerol:NAD+ oxidoreductase (rxn00763), EC 1.1.1.2
   NAD + Glycerol <=> NADH + H+ + D-Glyceraldehyde  (cytosol)
   Genes: (peg.1243) or (peg.3854) or (peg.96)

2. D-Glyceraldehyde:NAD+ oxidoreductase (rxn01286), EC 1.2.1.3
   H2O + NAD + D-Glyceraldehyde <=> NADH + 2 H+ + Glycerate  (cytosol)
   Genes: (peg.1640) or (peg.2364) or (peg.3886) or (peg.4668)

3. ATP:(R)-glycerate 3-phosphotransferase (rxn01102), EC 2.7.1.31
   ATP + Glycerate <=> ADP + 3-Phosphoglycerate  (cytosol)
   Genes: (peg.2820) or (peg.4718)

Genes: peg.2820, peg.4718, peg.1640, peg.2364, peg.3886, peg.4668, peg.1243, peg.3854, peg.96